Pathway: Biosynthesis of amino acids - Paenibacillus lycopersici
KEGG pathway plyc01230
Organism: Paenibacillus lycopersici (Prokaryotes > Bacteria > Bacilli > Paenibacillus)
The steps and any description are KEGG's general ones. This genome's genes are matched to them by orthology.
Class: Pathway map

This map presents a modular architecture of the biosynthesis pathways of twenty amino acids, which may be viewed as consisting of the core part and its extensions. The core part is the KEGG module for conversion of three-carbon compounds from glyceraldehyde-3P to pyruvate, together with the pathways around serine and glycine. This KEGG module is the most conserved one in the KEGG MODULE database and is found in almost all the completely sequenced genomes. The extensions are the pathways containing the reaction modules RM001, RM033, RM032, and RM002 for biosynthesis of branched-chain amino acids (left) and basic amino acids (bottom), and the pathways for biosynthesis of histidine and aromatic amino acids (top right). It is interesting to note that the so-called essential amino acids that cannot be synthesized in human and other organisms generally appear in these extensions. Furthermore, the bottom extension of basic amino acids appears to be most divergent containing multiple pathways for lysine biosynthesis and multiple gene sets for arginine biosynthesis.

## Valine/isoleucine biosynthesis, pyruvate => valine / 2-oxobutanoate => isoleucine (module M00019, complete in this genome)
Step 1: Pyruvate => (S)-2-Acetolactate. (S)-2-Acetolactate + CO2 <=> 2 Pyruvate (R00226, EC 2.2.1.6). Catalysed by acetolactate synthase I/II/III large subunit: GXP70_00025, ilvB (GXP70_05280), ilvB (GXP70_23890); acetolactate synthase I/III small subunit: ilvN (GXP70_23885).
Step 2: (S)-2-Acetolactate <=> 3-Hydroxy-3-methyl-2-oxobutanoic acid (R05071, EC 1.1.1.86). Catalysed by ketol-acid reductoisomerase: ilvC (GXP70_23880).
Step 3: 3-Hydroxy-3-methyl-2-oxobutanoic acid => (R)-2,3-Dihydroxy-3-methylbutanoate. (R)-2,3-Dihydroxy-3-methylbutanoate + NADP+ <=> 3-Hydroxy-3-methyl-2-oxobutanoic acid + NADPH + H+ (R04440, EC 1.1.1.86). Catalysed by ketol-acid reductoisomerase: ilvC.
- Alternative to steps 2-3: (S)-2-Acetolactate => (R)-2,3-Dihydroxy-3-methylbutanoate. (R)-2,3-Dihydroxy-3-methylbutanoate + NADP+ <=> (S)-2-Acetolactate + NADPH + H+ (R04439, EC 1.1.1.86). Catalysed by ketol-acid reductoisomerase: ilvC.
Step 4: (R)-2,3-Dihydroxy-3-methylbutanoate => 3-Methyl-2-oxobutanoic acid. (R)-2,3-Dihydroxy-3-methylbutanoate <=> 3-Methyl-2-oxobutanoic acid + H2O (R04441, EC 4.2.1.9). Catalysed by dihydroxy-acid dehydratase: ilvD (GXP70_09630).
Step 5: 3-Methyl-2-oxobutanoic acid <=> L-Valine. L-Valine + 2-Oxoglutarate <=> 3-Methyl-2-oxobutanoic acid + L-Glutamate (R01214, EC 2.6.1.42). Catalysed by branched-chain amino acid aminotransferase: GXP70_13560.
Step 6: New starting compound: 2-Oxobutanoate => (S)-2-Aceto-2-hydroxybutanoate. Pyruvate + 2-Oxobutanoate <=> (S)-2-Aceto-2-hydroxybutanoate + CO2 (R08648, EC 2.2.1.6). Catalysed by acetolactate synthase I/II/III large subunit: GXP70_00025, ilvB; acetolactate synthase I/III small subunit: ilvN.
Step 7: (S)-2-Aceto-2-hydroxybutanoate <=> (R)-3-Hydroxy-3-methyl-2-oxopentanoate (R05069, EC 1.1.1.86). Catalysed by ketol-acid reductoisomerase: ilvC.
Step 8: (R)-3-Hydroxy-3-methyl-2-oxopentanoate => (R)-2,3-Dihydroxy-3-methylpentanoate. (R)-2,3-Dihydroxy-3-methylpentanoate + NADP+ <=> (R)-3-Hydroxy-3-methyl-2-oxopentanoate + NADPH + H+ (R05068, EC 1.1.1.86). Catalysed by ketol-acid reductoisomerase: ilvC.
Step 9: (R)-2,3-Dihydroxy-3-methylpentanoate => (S)-3-Methyl-2-oxopentanoic acid. (R)-2,3-Dihydroxy-3-methylpentanoate <=> (S)-3-Methyl-2-oxopentanoic acid + H2O (R05070, EC 4.2.1.9). Catalysed by dihydroxy-acid dehydratase: ilvD.
Step 10: (S)-3-Methyl-2-oxopentanoic acid <=> L-Isoleucine. L-Isoleucine + 2-Oxoglutarate <=> (S)-3-Methyl-2-oxopentanoic acid + L-Glutamate (R02199, EC 2.6.1.42). Catalysed by branched-chain amino acid aminotransferase: GXP70_13560.

## Methionine biosynthesis, aspartate => homoserine => methionine (module M00017, complete in this genome)
Step 1: L-Aspartate => 4-Phospho-L-aspartate. ATP + L-Aspartate <=> ADP + 4-Phospho-L-aspartate (R00480, EC 2.7.2.4). Catalysed by aspartate kinase: GXP70_11120, dapG (GXP70_12870).
Step 2: 4-Phospho-L-aspartate => L-Aspartate 4-semialdehyde. L-Aspartate 4-semialdehyde + Orthophosphate + NADP+ <=> 4-Phospho-L-aspartate + NADPH + H+ (R02291, EC 1.2.1.11). Catalysed by aspartate-semialdehyde dehydrogenase: asd (GXP70_21870).
Step 3: L-Aspartate 4-semialdehyde => L-Homoserine. L-Homoserine + NAD+ <=> L-Aspartate 4-semialdehyde + NADH + H+ (R01773, EC 1.1.1.3). Catalysed by homoserine dehydrogenase: GXP70_20105. Alternatively: L-Homoserine + NADP+ <=> L-Aspartate 4-semialdehyde + NADPH + H+ (R01775, EC 1.1.1.3). Catalysed by homoserine dehydrogenase: GXP70_20105.
Step 4: L-Homoserine => O-Succinyl-L-homoserine. Succinyl-CoA + L-Homoserine <=> CoA + O-Succinyl-L-homoserine (R01777, EC 2.3.1.46). Catalysed by homoserine O-succinyltransferase/O-acetyltransferase: metA (GXP70_08960).
Step 5: O-Succinyl-L-homoserine => L-Cystathionine. O-Succinyl-L-homoserine + L-Cysteine <=> L-Cystathionine + Succinate (R03260, EC 2.5.1.48). Catalysed by cystathionine gamma-synthase: GXP70_08965.
Step 6: From the product of step 3: L-Homoserine => O-Phospho-L-homoserine. ATP + L-Homoserine <=> ADP + O-Phospho-L-homoserine (R01771, EC 2.7.1.39). Catalysed by homoserine kinase: GXP70_20100; homoserine kinase type II: GXP70_02705.
Step 7: O-Phospho-L-homoserine => L-Cystathionine. Reaction R13363. No gene is listed for this step.
Step 8: L-Cystathionine => L-Homocysteine. L-Cystathionine + H2O <=> L-Homocysteine + Ammonia + Pyruvate (R01286, EC 4.4.1.13). Catalysed by cysteine-S-conjugate beta-lyase: GXP70_08970.
Step 9: L-Homocysteine => L-Methionine. 5-Methyltetrahydrofolate + L-Homocysteine <=> Tetrahydrofolate + L-Methionine (R00946, EC 2.1.1.13). Catalysed by 5-methyltetrahydrofolate--homocysteine methyltransferase: metH (GXP70_17990); methionine synthase / methylenetetrahydrofolate reductase (NADH): GXP70_18855. Alternatively: 5-Methyltetrahydropteroyltri-L-glutamate + L-Homocysteine <=> Tetrahydropteroyltri-L-glutamate + L-Methionine (R04405, EC 2.1.1.14). Catalysed by 5-methyltetrahydropteroyltriglutamate--homocysteine methyltransferase: metE (GXP70_00395).

## Lysine biosynthesis, DAP aminotransferase pathway, aspartate => lysine (module M00527, complete in this genome)
Step 1: L-Aspartate => 4-Phospho-L-aspartate. Reaction R00480 (GXP70_11120, dapG), as in step 1 of module M00017.
Step 2: 4-Phospho-L-aspartate => L-Aspartate 4-semialdehyde. Reaction R02291 (asd), as in step 2 of module M00017.
Step 3: L-Aspartate 4-semialdehyde => (2S,4S)-4-Hydroxy-2,3,4,5-tetrahydrodipicolinate. L-Aspartate 4-semialdehyde + Pyruvate <=> (2S,4S)-4-Hydroxy-2,3,4,5-tetrahydrodipicolinate + H2O (R10147, EC 4.3.3.7). Catalysed by 4-hydroxy-tetrahydrodipicolinate synthase: dapA (GXP70_01740), dapA (GXP70_12875), GXP70_15055, GXP70_25710.
Step 4: (2S,4S)-4-Hydroxy-2,3,4,5-tetrahydrodipicolinate => 2,3,4,5-Tetrahydrodipicolinate. 2,3,4,5-Tetrahydrodipicolinate + NAD+ + H2O <=> (2S,4S)-4-Hydroxy-2,3,4,5-tetrahydrodipicolinate + NADH + H+ (R04198, EC 1.17.1.8). Catalysed by 4-hydroxy-tetrahydrodipicolinate reductase: GXP70_11865. Alternatively: 2,3,4,5-Tetrahydrodipicolinate + NADP+ + H2O <=> (2S,4S)-4-Hydroxy-2,3,4,5-tetrahydrodipicolinate + NADPH + H+ (R04199, EC 1.17.1.8). Catalysed by 4-hydroxy-tetrahydrodipicolinate reductase: GXP70_11865.
Step 5: 2,3,4,5-Tetrahydrodipicolinate => LL-2,6-Diaminoheptanedioate. LL-2,6-Diaminoheptanedioate + 2-Oxoglutarate <=> 2,3,4,5-Tetrahydrodipicolinate + L-Glutamate + H2O (R07613, EC 2.6.1.83). Catalysed by LL-diaminopimelate aminotransferase: GXP70_10755, GXP70_23490.
Step 6: LL-2,6-Diaminoheptanedioate <=> meso-2,6-Diaminoheptanedioate (R02735, EC 5.1.1.7). Catalysed by diaminopimelate epimerase: GXP70_18860.
Step 7: meso-2,6-Diaminoheptanedioate => L-Lysine. meso-2,6-Diaminoheptanedioate <=> L-Lysine + CO2 (R00451, EC 4.1.1.20). Catalysed by diaminopimelate decarboxylase: lysA (GXP70_11435).

## Histidine biosynthesis, PRPP => histidine (module M00026, complete in this genome)
Step 1: 5-Phospho-alpha-D-ribose 1-diphosphate => 1-(5-Phospho-D-ribosyl)-ATP. 1-(5-Phospho-D-ribosyl)-ATP + Diphosphate <=> ATP + 5-Phospho-alpha-D-ribose 1-diphosphate (R01071, EC 2.4.2.17). Catalysed by ATP phosphoribosyltransferase: GXP70_02165, hisG (GXP70_22150); ATP phosphoribosyltransferase regulatory subunit: GXP70_02160.
Step 2: 1-(5-Phospho-D-ribosyl)-ATP => Phosphoribosyl-AMP. 1-(5-Phospho-D-ribosyl)-ATP + H2O <=> Phosphoribosyl-AMP + Diphosphate (R04035, EC 3.6.1.31). Catalysed by phosphoribosyl-AMP cyclohydrolase / phosphoribosyl-ATP pyrophosphohydrolase: GXP70_02190.
Step 3: Phosphoribosyl-AMP => 5-(5-Phospho-D-ribosylaminoformimino)-1-(5-phosphoribosyl)-imidazole-4-carboxamide. Phosphoribosyl-AMP + H2O <=> 5-(5-Phospho-D-ribosylaminoformimino)-1-(5-phosphoribosyl)-imidazole-4-carboxamide (R04037, EC 3.5.4.19). Catalysed by phosphoribosyl-AMP cyclohydrolase / phosphoribosyl-ATP pyrophosphohydrolase: GXP70_02190.
Step 4: 5-(5-Phospho-D-ribosylaminoformimino)-1-(5-phosphoribosyl)-imidazole-4-carboxamide <=> N-(5'-Phospho-D-1'-ribulosylformimino)-5-amino-1-(5''-phospho-D-ribosyl)-4-imidazolecarboxamide (R04640, EC 5.3.1.16). Catalysed by phosphoribosylformimino-5-aminoimidazole carboxamide ribotide isomerase: hisA (GXP70_19710).
Step 5: N-(5'-Phospho-D-1'-ribulosylformimino)-5-amino-1-(5''-phospho-D-ribosyl)-4-imidazolecarboxamide => D-erythro-1-(Imidazol-4-yl)glycerol 3-phosphate. N-(5'-Phospho-D-1'-ribulosylformimino)-5-amino-1-(5''-phospho-D-ribosyl)-4-imidazolecarboxamide + L-Glutamine <=> D-erythro-1-(Imidazol-4-yl)glycerol 3-phosphate + 1-(5'-Phosphoribosyl)-5-amino-4-imidazolecarboxamide + L-Glutamate (R04558, EC 4.3.2.10). Catalysed by imidazole glycerol-phosphate synthase subunit HisF: hisF (GXP70_02185); imidazole glycerol-phosphate synthase subunit HisH: hisH (GXP70_02180).
Step 6: D-erythro-1-(Imidazol-4-yl)glycerol 3-phosphate => 3-(Imidazol-4-yl)-2-oxopropyl phosphate. D-erythro-1-(Imidazol-4-yl)glycerol 3-phosphate <=> 3-(Imidazol-4-yl)-2-oxopropyl phosphate + H2O (R03457, EC 4.2.1.19). Catalysed by imidazoleglycerol-phosphate dehydratase: hisB (GXP70_02175).
Step 7: 3-(Imidazol-4-yl)-2-oxopropyl phosphate => L-Histidinol phosphate. L-Histidinol phosphate + 2-Oxoglutarate <=> 3-(Imidazol-4-yl)-2-oxopropyl phosphate + L-Glutamate (R03243, EC 2.6.1.9). Catalysed by histidinol-phosphate aminotransferase: GXP70_11785, GXP70_20865.
Step 8: L-Histidinol phosphate => L-Histidinol. L-Histidinol phosphate + H2O <=> L-Histidinol + Orthophosphate (R03013, EC 3.1.3.15). Catalysed by histidinol-phosphatase (PHP family): hisJ (GXP70_05925), GXP70_08935.
Step 9: L-Histidinol => L-Histidinal. L-Histidinol + NAD+ <=> L-Histidinal + NADH + H+ (R03012, EC 1.1.1.23). Catalysed by histidinol dehydrogenase: hisD (GXP70_02170).
Step 10: L-Histidinal => L-Histidine. L-Histidinal + H2O + NAD+ <=> L-Histidine + NADH + H+ (R01163, EC 1.1.1.23). Catalysed by histidinol dehydrogenase: hisD.

## Shikimate pathway, phosphoenolpyruvate + erythrose-4P => chorismate (module M00022, complete in this genome)
Step 1: Phosphoenolpyruvate + D-Erythrose 4-phosphate => 2-Dehydro-3-deoxy-D-arabino-heptonate 7-phosphate. Phosphoenolpyruvate + D-Erythrose 4-phosphate + H2O <=> 2-Dehydro-3-deoxy-D-arabino-heptonate 7-phosphate + Orthophosphate (R01826, EC 2.5.1.54). Catalysed by 3-deoxy-7-phosphoheptulonate synthase: aroF (GXP70_09055).
Step 2: 2-Dehydro-3-deoxy-D-arabino-heptonate 7-phosphate => 3-Dehydroquinate. 2-Dehydro-3-deoxy-D-arabino-heptonate 7-phosphate <=> 3-Dehydroquinate + Orthophosphate (R03083, EC 4.2.3.4). Catalysed by 3-dehydroquinate synthase: aroB (GXP70_11745).
Step 3: 3-Dehydroquinate => 3-Dehydroshikimate. 3-Dehydroquinate <=> 3-Dehydroshikimate + H2O (R03084, EC 4.2.1.10). Catalysed by 3-dehydroquinate dehydratase II: aroQ (GXP70_11105).
Step 4: 3-Dehydroshikimate => Shikimate. Shikimate + NADP+ <=> 3-Dehydroshikimate + NADPH + H+ (R02413, EC 1.1.1.25). Catalysed by shikimate dehydrogenase: aroE (GXP70_10000).
Step 5: Shikimate => Shikimate 3-phosphate. ATP + Shikimate <=> ADP + Shikimate 3-phosphate (R02412, EC 2.7.1.71). Catalysed by shikimate kinase: GXP70_06735, GXP70_19120.
Step 6: Shikimate 3-phosphate => 5-O-(1-Carboxyvinyl)-3-phosphoshikimate. Phosphoenolpyruvate + Shikimate 3-phosphate <=> Orthophosphate + 5-O-(1-Carboxyvinyl)-3-phosphoshikimate (R03460, EC 2.5.1.19). Catalysed by 3-phosphoshikimate 1-carboxyvinyltransferase: aroA (GXP70_19115).
Step 7: 5-O-(1-Carboxyvinyl)-3-phosphoshikimate => Chorismate. 5-O-(1-Carboxyvinyl)-3-phosphoshikimate <=> Chorismate + Orthophosphate (R01714, EC 4.2.3.5). Catalysed by chorismate synthase: aroC (GXP70_01765), aroC (GXP70_11740).

## Glycolysis, core module involving three-carbon compounds (module M00002, complete in this genome)
Step 1: Glycerone phosphate <=> D-Glyceraldehyde 3-phosphate. D-Glyceraldehyde 3-phosphate <=> Glycerone phosphate (R01015, EC 5.3.1.1). Catalysed by triosephosphate isomerase (TIM): GXP70_02270.
Step 2: D-Glyceraldehyde 3-phosphate <=> 3-Phospho-D-glyceroyl phosphate. D-Glyceraldehyde 3-phosphate + Orthophosphate + NAD+ <=> 3-Phospho-D-glyceroyl phosphate + NADH + H+ (R01061, EC 1.2.1.12). Catalysed by glyceraldehyde 3-phosphate dehydrogenase (phosphorylating): gap (GXP70_02260), GXP70_27120.
Step 3: 3-Phospho-D-glyceroyl phosphate <=> 3-Phospho-D-glycerate. ATP + 3-Phospho-D-glycerate <=> ADP + 3-Phospho-D-glyceroyl phosphate (R01512, EC 2.7.2.3). Catalysed by phosphoglycerate kinase: GXP70_02265.
Step 4: 3-Phospho-D-glycerate <=> 2-Phospho-D-glycerate. 2-Phospho-D-glycerate <=> 3-Phospho-D-glycerate (R01518, EC 5.4.2.11, 5.4.2.12). Catalysed by 2,3-bisphosphoglycerate-dependent phosphoglycerate mutase: GXP70_04040, gpmA (GXP70_07815); 2,3-bisphosphoglycerate-independent phosphoglycerate mutase: GXP70_02275; 2,3-bisphosphoglycerate-dependent phosphoglycerate mutase: GXP70_11805, GXP70_16350.
Step 5: 2-Phospho-D-glycerate <=> Phosphoenolpyruvate. 2-Phospho-D-glycerate <=> Phosphoenolpyruvate + H2O (R00658, EC 4.2.1.11). Catalysed by enolase 1/2/3: eno (GXP70_02280).
Step 6: Phosphoenolpyruvate => Pyruvate. ATP + Pyruvate <=> ADP + Phosphoenolpyruvate (R00200, EC 2.7.1.40). Catalysed by pyruvate kinase: pyk (GXP70_04150), pyk (GXP70_09345).

## Ornithine biosynthesis, glutamate => ornithine (module M00028, complete in this genome)
Step 1: L-Glutamate => N-Acetyl-L-glutamate. Acetyl-CoA + L-Glutamate <=> CoA + N-Acetyl-L-glutamate (R00259, EC 2.3.1.1). Catalysed by amino-acid N-acetyltransferase: GXP70_10145, GXP70_15205; glutamate N-acetyltransferase / amino-acid N-acetyltransferase: argJ (GXP70_27990).
Step 2: N-Acetyl-L-glutamate => N-Acetyl-L-glutamate 5-phosphate. ATP + N-Acetyl-L-glutamate <=> ADP + N-Acetyl-L-glutamate 5-phosphate (R02649, EC 2.7.2.8). Catalysed by acetylglutamate kinase: argB (GXP70_27985).
Step 3: N-Acetyl-L-glutamate 5-phosphate => N-Acetyl-L-glutamate 5-semialdehyde. N-Acetyl-L-glutamate 5-semialdehyde + Orthophosphate + NADP+ <=> N-Acetyl-L-glutamate 5-phosphate + NADPH + H+ (R03443, EC 1.2.1.38). Catalysed by N-acetyl-gamma-glutamyl-phosphate reductase: argC (GXP70_21040), GXP70_27995.
Step 4: N-Acetyl-L-glutamate 5-semialdehyde => N-Acetylornithine. N-Acetylornithine + 2-Oxoglutarate <=> N-Acetyl-L-glutamate 5-semialdehyde + L-Glutamate (R02283, EC 2.6.1.11). Catalysed by acetylornithine/N-succinyldiaminopimelate aminotransferase: GXP70_27980.
Step 5: N-Acetylornithine => L-Ornithine. N-Acetylornithine + L-Glutamate <=> L-Ornithine + N-Acetyl-L-glutamate (R02282, EC 2.3.1.35). Catalysed by glutamate N-acetyltransferase / amino-acid N-acetyltransferase: argJ.

## Pentose phosphate pathway, non-oxidative phase, fructose-6P => ribose-5P (module M00007, complete in this genome)
Step 1: D-Fructose 6-phosphate + D-Glyceraldehyde 3-phosphate <=> D-Erythrose 4-phosphate + D-Xylulose 5-phosphate (R01067, EC 2.2.1.1). Catalysed by transketolase: tkt (GXP70_21065), tkt (GXP70_24190).
Step 2: D-Erythrose 4-phosphate + D-Fructose 6-phosphate <=> Sedoheptulose 7-phosphate + D-Glyceraldehyde 3-phosphate. Sedoheptulose 7-phosphate + D-Glyceraldehyde 3-phosphate <=> D-Erythrose 4-phosphate + D-Fructose 6-phosphate (R08575, EC 2.2.1.2). Catalysed by transaldolase: fsa (GXP70_21060).
Step 3: Sedoheptulose 7-phosphate + D-Glyceraldehyde 3-phosphate <=> D-Ribose 5-phosphate + D-Xylulose 5-phosphate (R01641, EC 2.2.1.1). Catalysed by transketolase: tkt.
Step 4: D-Xylulose 5-phosphate <=> D-Ribulose 5-phosphate. D-Ribulose 5-phosphate <=> D-Xylulose 5-phosphate (R01529, EC 5.1.3.1). Catalysed by ribulose-phosphate 3-epimerase: rpe (GXP70_06925), GXP70_18785.
Step 5: D-Ribulose 5-phosphate <=> D-Ribose 5-phosphate. D-Ribose 5-phosphate <=> D-Ribulose 5-phosphate (R01056, EC 5.3.1.6). Catalysed by ribose 5-phosphate isomerase A: rpiA (GXP70_09755); ribose 5-phosphate isomerase B: rpiB (GXP70_28525).

## Formaldehyde assimilation, ribulose monophosphate pathway (module M00345, complete in this genome)
Step 1: D-Ribulose 5-phosphate + Formaldehyde <=> D-arabino-Hex-3-ulose 6-phosphate (R05338, EC 4.1.2.43). Catalysed by 3-hexulose-6-phosphate synthase: GXP70_05785, hxlA (GXP70_07130).
Step 2: D-arabino-Hex-3-ulose 6-phosphate <=> D-Fructose 6-phosphate (R05339, EC 5.3.1.27). Catalysed by 6-phospho-3-hexuloisomerase: hxlB (GXP70_07135).
Step 3: D-Fructose 6-phosphate <=> D-Fructose 1,6-bisphosphate. ATP + D-Fructose 6-phosphate <=> ADP + D-Fructose 1,6-bisphosphate (R00756, EC 2.7.1.11). Catalysed by 6-phosphofructokinase 1: pfkA (GXP70_09535).
Step 4: D-Fructose 1,6-bisphosphate <=> D-Glyceraldehyde 3-phosphate. D-Fructose 1,6-bisphosphate <=> Glycerone phosphate + D-Glyceraldehyde 3-phosphate (R01068, EC 4.1.2.13). Catalysed by fructose-bisphosphate aldolase, class I: GXP70_15060; fructose-bisphosphate aldolase, class II: GXP70_01930, GXP70_14985.

## Serine biosynthesis, glycerate-3P => serine (module M00020, complete in this genome)
Step 1: 3-Phospho-D-glycerate <=> 3-Phosphonooxypyruvate. 3-Phospho-D-glycerate + NAD+ <=> 3-Phosphonooxypyruvate + NADH + H+ (R01513, EC 1.1.1.95). Catalysed by D-3-phosphoglycerate dehydrogenase / 2-oxoglutarate reductase: GXP70_11530.
Step 2: 3-Phosphonooxypyruvate <=> O-Phospho-L-serine. O-Phospho-L-serine + 2-Oxoglutarate <=> 3-Phosphonooxypyruvate + L-Glutamate (R04173, EC 2.6.1.52). Catalysed by phosphoserine aminotransferase: serC (GXP70_09065), serC (GXP70_16520).
Step 3: O-Phospho-L-serine => L-Serine. O-Phospho-L-serine + H2O <=> L-Serine + Orthophosphate (R00582, EC 3.1.3.3). Catalysed by phosphoserine phosphatase: GXP70_18000.

## Citrate cycle, first carbon oxidation, oxaloacetate => 2-oxoglutarate (module M00010, complete in this genome)
Step 1: Oxaloacetate + Acetyl-CoA => Citrate. Citrate + CoA <=> Acetyl-CoA + H2O + Oxaloacetate (R00351, EC 2.3.3.5). Catalysed by 2-methylcitrate synthase: GXP70_05765, citZ (GXP70_09380).
Step 2: Citrate => Isocitrate. Citrate <=> cis-Aconitate + H2O (R01325, EC 4.2.1.3). Catalysed by aconitate hydratase A / 2-methylisocitrate dehydratase: acnA (GXP70_04395). Then: Isocitrate <=> cis-Aconitate + H2O (R01900, EC 4.2.1.3). Catalysed by aconitate hydratase A / 2-methylisocitrate dehydratase: acnA. Alternatively: Citrate <=> Isocitrate (R01324, EC 4.2.1.3). Catalysed by aconitate hydratase A / 2-methylisocitrate dehydratase: acnA.
Step 3: Isocitrate => 2-Oxoglutarate. Isocitrate + NADP+ <=> Oxalosuccinate + NADPH + H+ (R01899, EC 1.1.1.42). Catalysed by isocitrate dehydrogenase: icd (GXP70_09385). Then: Oxalosuccinate <=> 2-Oxoglutarate + CO2 (R00268, EC 1.1.1.42). Catalysed by isocitrate dehydrogenase: icd. Alternatively: Isocitrate + NADP+ <=> 2-Oxoglutarate + CO2 + NADPH + H+ (R00267, EC 1.1.1.42). Catalysed by isocitrate dehydrogenase: icd.

## Proline biosynthesis, glutamate => proline (module M00015, complete in this genome)
Step 1: L-Glutamate => L-Glutamyl 5-phosphate. ATP + L-Glutamate <=> ADP + L-Glutamyl 5-phosphate (R00239, EC 2.7.2.11). Catalysed by glutamate 5-kinase: GXP70_18705.
Step 2: L-Glutamyl 5-phosphate => L-Glutamate 5-semialdehyde. L-Glutamate 5-semialdehyde + Orthophosphate + NADP+ <=> L-Glutamyl 5-phosphate + NADPH + H+ (R03313, EC 1.2.1.41). Catalysed by glutamate-5-semialdehyde dehydrogenase: GXP70_18710.
Step 3: L-Glutamate 5-semialdehyde => (S)-1-Pyrroline-5-carboxylate. L-Glutamate 5-semialdehyde <=> (S)-1-Pyrroline-5-carboxylate + H2O (R03314). Non-enzymatic.
Step 4: (S)-1-Pyrroline-5-carboxylate => L-Proline. L-Proline + NADP+ <=> (S)-1-Pyrroline-5-carboxylate + NADPH + H+ (R01251, EC 1.5.1.2). Catalysed by pyrroline-5-carboxylate reductase: GXP70_18715.

## Arginine biosynthesis, ornithine => arginine (module M00844, complete in this genome)
Step 1: Carbamoyl phosphate + L-Ornithine => L-Citrulline. Carbamoyl phosphate + L-Ornithine <=> Orthophosphate + L-Citrulline (R01398, EC 2.1.3.3). Catalysed by ornithine carbamoyltransferase: GXP70_25280, argF (GXP70_27975).
Step 2: L-Citrulline + L-Aspartate => N-(L-Arginino)succinate. ATP + L-Citrulline + L-Aspartate <=> AMP + Diphosphate + N-(L-Arginino)succinate (R01954, EC 6.3.4.5). Catalysed by argininosuccinate synthase: GXP70_27970.
Step 3: N-(L-Arginino)succinate => L-Arginine + Fumarate. N-(L-Arginino)succinate <=> Fumarate + L-Arginine (R01086, EC 4.3.2.1). Catalysed by argininosuccinate lyase: argH (GXP70_27965).

## Cysteine biosynthesis, serine => cysteine (module M00021, complete in this genome)
Step 1: L-Serine => O-Acetyl-L-serine. L-Serine + Acetyl-CoA <=> O-Acetyl-L-serine + CoA (R00586, EC 2.3.1.30). Catalysed by serine O-acetyltransferase: GXP70_04000, GXP70_12045, cysE (GXP70_27790).
Step 2: O-Acetyl-L-serine + Hydrogen sulfide => L-Cysteine. O-Acetyl-L-serine + Hydrogen sulfide <=> L-Cysteine + Acetate (R00897, EC 2.5.1.47). Catalysed by cysteine synthase: cysK (GXP70_01130), GXP70_05080, cysK (GXP70_23150), cysK (GXP70_23555).

## Tryptophan biosynthesis, chorismate => tryptophan (module M00023, partly present)
Step 1: Chorismate => Anthranilate. Chorismate + Ammonia <=> Anthranilate + Pyruvate + H2O (R00985, EC 4.1.3.27). Catalysed by anthranilate synthase component I: trpE (GXP70_11755). Alternatively: Chorismate + L-Glutamine <=> Anthranilate + Pyruvate + L-Glutamate (R00986, EC 4.1.3.27). Catalysed by anthranilate synthase component I: trpE.
Step 2: Anthranilate => N-(5-Phospho-D-ribosyl)anthranilate. N-(5-Phospho-D-ribosyl)anthranilate + Diphosphate <=> Anthranilate + 5-Phospho-alpha-D-ribose 1-diphosphate (R01073, EC 2.4.2.18). Catalysed by anthranilate phosphoribosyltransferase: trpD (GXP70_11760).
Step 3: N-(5-Phospho-D-ribosyl)anthranilate <=> 1-(2-Carboxyphenylamino)-1-deoxy-D-ribulose 5-phosphate (R03509, EC 5.3.1.24). Catalysed by phosphoribosylanthranilate isomerase: GXP70_11770.
Step 4: 1-(2-Carboxyphenylamino)-1-deoxy-D-ribulose 5-phosphate => Indoleglycerol phosphate. 1-(2-Carboxyphenylamino)-1-deoxy-D-ribulose 5-phosphate <=> Indoleglycerol phosphate + CO2 + H2O (R03508, EC 4.1.1.48). Catalysed by indole-3-glycerol phosphate synthase: trpC (GXP70_11765).
Step 5: Indoleglycerol phosphate => L-Tryptophan. L-Serine + Indoleglycerol phosphate <=> L-Tryptophan + D-Glyceraldehyde 3-phosphate + H2O (R02722, EC 4.2.1.20). Catalysed by tryptophan synthase alpha chain: GXP70_11780; tryptophan synthase beta chain: trpB (GXP70_11775), trpB (GXP70_22165).

## Phenylalanine biosynthesis, chorismate => phenylpyruvate => phenylalanine (module M00024, partly present)
Step 1: Chorismate <=> Prephenate (R01715, EC 5.4.99.5). Catalysed by chorismate mutase: GXP70_25310; chorismate mutase: aroH (GXP70_11750); chorismate mutase: GXP70_20110.
Step 2: Prephenate => Phenylpyruvate. Prephenate <=> Phenylpyruvate + H2O + CO2 (R01373, EC 4.2.1.51). Catalysed by prephenate dehydratase: pheA (GXP70_20095).
Step 3: Phenylpyruvate => L-Phenylalanine. L-Phenylalanine + 2-Oxoglutarate <=> Phenylpyruvate + L-Glutamate (R00694, EC 2.6.1.9). Catalysed by histidinol-phosphate aminotransferase: GXP70_11785, GXP70_20865.

## Tyrosine biosynthesis, chorismate => HPP => tyrosine (module M00025, partly present)
Step 1: Chorismate => Prephenate. Reaction R01715 (GXP70_25310, aroH, GXP70_20110), as in step 1 of module M00024.
Step 2: Prephenate => 3-(4-Hydroxyphenyl)pyruvate. Prephenate + NAD+ <=> 3-(4-Hydroxyphenyl)pyruvate + CO2 + NADH + H+ (R01728, EC 1.3.1.12). Catalysed by prephenate dehydrogenase: GXP70_11790.
Step 3: 3-(4-Hydroxyphenyl)pyruvate => L-Tyrosine. L-Tyrosine + 2-Oxoglutarate <=> 3-(4-Hydroxyphenyl)pyruvate + L-Glutamate (R00734, EC 2.6.1.9). Catalysed by histidinol-phosphate aminotransferase: GXP70_11785, GXP70_20865.

## Isoleucine biosynthesis, pyruvate => 2-oxobutanoate (module M00535, partly present)
Step 1: Pyruvate => (R)-2-Methylmalate. Reaction R07399. No gene is listed for this step.
Step 2: (R)-2-Methylmalate => 2-Methylmaleate. (R)-2-Methylmalate <=> 2-Methylmaleate + H2O (R03896, EC 4.2.1.35). Catalysed by 3-isopropylmalate/(R)-2-methylmalate dehydratase large subunit: leuC (GXP70_18680); 3-isopropylmalate/(R)-2-methylmalate dehydratase small subunit: leuD (GXP70_18675).
Step 3: 2-Methylmaleate => D-erythro-3-Methylmalate. 2-Methylmaleate + H2O <=> D-erythro-3-Methylmalate (R03898, EC 4.2.1.35). Catalysed by 3-isopropylmalate/(R)-2-methylmalate dehydratase large subunit: leuC; 3-isopropylmalate/(R)-2-methylmalate dehydratase small subunit: leuD.
Step 4: D-erythro-3-Methylmalate => 2-Oxobutanoate. 2-Oxobutanoate + CO2 + NADH + H+ <=> D-erythro-3-Methylmalate + NAD+ (R00994, EC 1.1.1.85). Catalysed by 3-isopropylmalate dehydrogenase: leuB (GXP70_23855), leuB (GXP70_26630).

## Further reactions
- N-Succinyl-2-L-amino-6-oxoheptanedioate => N-Succinyl-LL-2,6-diaminoheptanedioate. N-Succinyl-LL-2,6-diaminoheptanedioate + 2-Oxoglutarate <=> N-Succinyl-2-L-amino-6-oxoheptanedioate + L-Glutamate (R04475, EC 2.6.1.17). Catalysed by acetylornithine/N-succinyldiaminopimelate aminotransferase: GXP70_27980.
- L-2-Amino-6-oxoheptanedioate => meso-2,6-Diaminoheptanedioate. meso-2,6-Diaminoheptanedioate + NADP+ + H2O <=> L-2-Amino-6-oxoheptanedioate + Ammonia + NADPH + H+ (R02755, EC 1.4.1.16). Catalysed by diaminopimelate dehydrogenase: GXP70_01510.
- L-Threonine => 2-Oxobutanoate. L-Threonine <=> 2-Oxobutanoate + Ammonia (R00996, EC 4.3.1.19). Catalysed by threonine dehydratase: ilvA (GXP70_04030).
- L-Methionine => S-Adenosyl-L-methionine. Orthophosphate + Diphosphate + S-Adenosyl-L-methionine <=> ATP + L-Methionine + H2O (R00177, EC 2.5.1.6). Catalysed by S-adenosylmethionine synthetase: GXP70_28250.
- S-Adenosyl-L-homocysteine => S-Ribosyl-L-homocysteine. S-Adenosyl-L-homocysteine + H2O <=> S-Ribosyl-L-homocysteine + Adenine (R00194, EC 3.2.2.9). Catalysed by adenosylhomocysteine nucleosidase: GXP70_19065.
- L-Arginine => L-Ornithine + Urea. L-Arginine + H2O <=> L-Ornithine + Urea (R00551, EC 3.5.3.1). Catalysed by arginase: rocF (GXP70_17360), rocF (GXP70_17370).
- O-Phospho-L-homoserine => L-Threonine. O-Phospho-L-homoserine + H2O <=> L-Threonine + Orthophosphate (R01466, EC 4.2.3.1). Catalysed by threonine synthase: thrC (GXP70_13120), GXP70_24400.
- L-Arogenate => L-Phenylalanine. L-Arogenate <=> L-Phenylalanine + H2O + CO2 (R00691, EC 4.2.1.51). Catalysed by prephenate dehydratase: pheA.
- D-Ribose 5-phosphate => 5-Phospho-alpha-D-ribose 1-diphosphate. ATP + D-Ribose 5-phosphate <=> AMP + 5-Phospho-alpha-D-ribose 1-diphosphate (R01049, EC 2.7.6.1). Catalysed by ribose-phosphate pyrophosphokinase: GXP70_02195, GXP70_16225.
- L-Aspartate 4-semialdehyde => L-2,4-Diaminobutanoate. L-Glutamate + L-Aspartate 4-semialdehyde <=> 2-Oxoglutarate + L-2,4-Diaminobutanoate (R06977, EC 2.6.1.76). Catalysed by diaminobutyrate-2-oxoglutarate transaminase: ectB (GXP70_14605).
- 3-Methyl-2-oxobutanoic acid => alpha-Isopropylmalate. alpha-Isopropylmalate + CoA <=> Acetyl-CoA + 3-Methyl-2-oxobutanoic acid + H2O (R01213, EC 2.3.3.13). Catalysed by 2-isopropylmalate synthase: leuA (GXP70_07565), GXP70_19805, GXP70_25655.
- alpha-Isopropylmalate => (2R,3S)-3-Isopropylmalate. (2R,3S)-3-Isopropylmalate <=> alpha-Isopropylmalate (R10170, EC 4.2.1.33). Catalysed by 3-isopropylmalate/(R)-2-methylmalate dehydratase large subunit: leuC; 3-isopropylmalate/(R)-2-methylmalate dehydratase small subunit: leuD.
- (2R,3S)-3-Isopropylmalate => 4-Methyl-2-oxopentanoate. (2R,3S)-3-Isopropylmalate + NAD+ <=> 4-Methyl-2-oxopentanoate + CO2 + NADH + H+ (R10052, EC 1.1.1.85). Catalysed by 3-isopropylmalate dehydrogenase: leuB.
- L-Aspartate => L-Asparagine. ATP + L-Aspartate + L-Glutamine + H2O <=> AMP + Diphosphate + L-Asparagine + L-Glutamate (R00578, EC 6.3.5.4). Catalysed by asparagine synthase (glutamine-hydrolysing): GXP70_08140, GXP70_08180, asnB (GXP70_20405).
- L-Glutamate => L-Glutamine. ATP + L-Glutamate + Ammonia <=> ADP + Orthophosphate + L-Glutamine (R00253, EC 6.3.1.2). Catalysed by glutamine synthetase: glnA (GXP70_09060), glnA (GXP70_18320).
- L-Glutamine => L-Glutamate. 2 L-Glutamate + NADP+ <=> L-Glutamine + 2-Oxoglutarate + NADPH + H+ (R00114, EC 1.4.1.13). Catalysed by glutamate synthase (NADPH) large chain: gltB (GXP70_08040); glutamate synthase (NADPH) small chain: GXP70_17845.
- Glycine <=> L-Serine. 5,10-Methylenetetrahydrofolate + Glycine + H2O <=> Tetrahydrofolate + L-Serine (R00945, EC 2.1.2.1). Catalysed by glycine hydroxymethyltransferase: GXP70_28515.
- L-Serine => Pyruvate. L-Serine <=> Pyruvate + Ammonia (R00220, EC 4.3.1.17, 4.3.1.19). Catalysed by L-serine dehydratase: sdaAA (GXP70_21020), sdaAB (GXP70_21025); threonine dehydratase: ilvA.
- (S)-1-Pyrroline-5-carboxylate => L-Proline. L-Proline + NAD+ <=> (S)-1-Pyrroline-5-carboxylate + NADH + H+ (R01248, EC 1.5.1.2). Catalysed by pyrroline-5-carboxylate reductase: GXP70_18715.
- O-Phospho-L-serine => L-Cysteine. O-Phospho-L-serine + Hydrogen sulfide <=> L-Cysteine + Orthophosphate (R07274, EC 2.5.1.47). Catalysed by cysteine synthase: cysK, GXP70_05080.
- L-Phenylalanine => L-Tyrosine. Tetrahydrobiopterin + L-Phenylalanine + Oxygen <=> Dihydrobiopterin + L-Tyrosine + H2O (R01795, EC 1.14.16.1). Catalysed by phenylalanine-4-hydroxylase: GXP70_13720.
- L-Histidinol => L-Histidine. L-Histidinol + 2 NAD+ + H2O <=> L-Histidine + 2 NADH + 2 H+ (R01158, EC 1.1.1.23). Catalysed by histidinol dehydrogenase: hisD.
- L-Leucine <=> 4-Methyl-2-oxopentanoate. L-Leucine + 2-Oxoglutarate <=> 4-Methyl-2-oxopentanoate + L-Glutamate (R01090, EC 2.6.1.42). Catalysed by branched-chain amino acid aminotransferase: GXP70_13560.

## Modules complete in this genome
- Lysine biosynthesis, DAP dehydrogenase pathway, aspartate => lysine (M00526)
- Lysine biosynthesis, DAP aminotransferase pathway, aspartate => lysine (M00527)
- Valine/isoleucine biosynthesis, pyruvate => valine / 2-oxobutanoate => isoleucine (M00019)
- Serine biosynthesis, glycerate-3P => serine (M00020)
- Cysteine biosynthesis, serine => cysteine (M00021)
- Shikimate pathway, phosphoenolpyruvate + erythrose-4P => chorismate (M00022)
- Histidine biosynthesis, PRPP => histidine (M00026)
- Ornithine biosynthesis, glutamate => ornithine (M00028)
- Ectoine biosynthesis, aspartate => ectoine (M00033)
- Formaldehyde assimilation, ribulose monophosphate pathway (M00345)
- Citrate cycle, first carbon oxidation, oxaloacetate => 2-oxoglutarate (M00010)
- Glycolysis, core module involving three-carbon compounds (M00002)
- PRPP biosynthesis, ribose-5P => PRPP (M00005)
- Pentose phosphate pathway, non-oxidative phase, fructose-6P => ribose-5P (M00007)
- Proline biosynthesis, glutamate => proline (M00015)
- Methionine biosynthesis, aspartate => homoserine => methionine (M00017)
- Threonine biosynthesis, aspartate => homoserine => threonine (M00018)
- Isoleucine biosynthesis, threonine => 2-oxobutanoate => isoleucine (M00570)
- Pentose phosphate pathway, archaea, fructose-6P => ribose-5P (M00580)
- Leucine biosynthesis, 2-oxoisovalerate => 2-oxoisocaproate (M00432)
- Arginine biosynthesis, ornithine => arginine (M00844)
